Reactions with no subsystem in an organism or community that the file does not name (part 68 of 113)
Subsystem of modelKMX_hLF (edkerk/pcSecYeastSpecies), a genome-scale metabolic model of an organism or community that the file does not name. It holds 17128 reactions and 738 genes.

- KLMA 60256 peptide => KLMA 60256 translocate 1 in the cytoplasm. KLMA_60256 signal peptide recognition, no gene assigned.
- KLMA 60256 translocate 1 => KLMA 60256 translocate 2 in the cytoplasm. KLMA_60256 signal peptide recognition, no gene assigned.
- 2 H2O + 2 GTP + KLMA 60256 translocate 2 => H+ + 2 phosphate + 2 GDP + KLMA 60256 translocate 3 in the cytoplasm. Biding of KLMA_60256-SRPC-SRC to the translocator SEC61C SRCPC and SRC dissociation, no gene assigned.
- 2 H2O + 2 GTP + KLMA 60256 translocate 2 => H+ + 2 phosphate + 2 GDP + KLMA 60256 translocate 3 in the cytoplasm. Biding of KLMA_60256-SRPC-SRC to the translocator SEC61C alternative SRCPC and SRC dissociation, no gene assigned.
- KLMA 60260 peptide => KLMA 60260 folding in the cytoplasm. KLMA_60260 folding into c, no gene assigned.
- KLMA 60260 folding => KLMA 60260 misfolding in the cytoplasm. KLMA_60260 Misfolding, no gene assigned.
- KLMA 60260 misfolding => KLMA 60260 subunit in the cytoplasm. KLMA_60260 Misfolding, no gene assigned.
- 564 ATP + 564 H2O + KLMA 60260 subunit => 564 H+ + 564 ADP + 564 phosphate + 20 L-glycine + 49 L-serine + 22 L-glutamate + 18 L-glutamine + 23 L-aspartate + 11 L-alanine + 23 L-asparagine + 22 L-arginine + 22 L-threonine + 8 L-cysteine + 6 L-tryptophan + 12 L-methionine + 47 L-leucine + 20 L-valine + 32 L-isoleucine + 33 L-lysine + 15 L-proline + 11 L-histidine + 23 L-phenylalanine + 18 L-tyrosine in the cytoplasm. r_KLMA_60260_subunit_degradation, no gene assigned.
- KLMA 60261 peptide => KLMA 60261 folding in the cytoplasm. KLMA_60261 folding into c, no gene assigned.
- KLMA 60261 folding => KLMA 60261 misfolding in the cytoplasm. KLMA_60261 Misfolding, no gene assigned.
- KLMA 60261 misfolding => KLMA 60261 subunit in the cytoplasm. KLMA_60261 Misfolding, no gene assigned.
- 309 ATP + 309 H2O + KLMA 60261 subunit => 309 H+ + 309 ADP + 309 phosphate + 10 L-glycine + 14 L-serine + 20 L-glutamate + L-glutamine + 24 L-aspartate + 17 L-alanine + 10 L-asparagine + 12 L-arginine + 13 L-threonine + 3 L-cysteine + 3 L-tryptophan + 4 L-methionine + 22 L-leucine + 14 L-valine + 20 L-isoleucine + 17 L-lysine + 7 L-proline + 6 L-histidine + 13 L-phenylalanine + 9 L-tyrosine in the cytoplasm. r_KLMA_60261_subunit_degradation, no gene assigned.
- KLMA 60263 peptide => KLMA 60263 translocate 1 in the cytoplasm. KLMA_60263 signal peptide recognition, no gene assigned.
- KLMA 60263 translocate 1 => KLMA 60263 translocate 2 in the cytoplasm. KLMA_60263 signal peptide recognition, no gene assigned.
- 2 H2O + 2 GTP + KLMA 60263 translocate 2 => H+ + 2 phosphate + 2 GDP + KLMA 60263 translocate 3 in the cytoplasm. Biding of KLMA_60263-SRPC-SRC to the translocator SEC61C SRCPC and SRC dissociation, no gene assigned.
- 2 H2O + 2 GTP + KLMA 60263 translocate 2 => H+ + 2 phosphate + 2 GDP + KLMA 60263 translocate 3 in the cytoplasm. Biding of KLMA_60263-SRPC-SRC to the translocator SEC61C alternative SRCPC and SRC dissociation, no gene assigned.
- KLMA 60275 peptide => KLMA 60275 translocate 1 in the cytoplasm. KLMA_60275_Post_translation_PSTA_sec_RAC_complex, no gene assigned.
- ATP + H2O + KLMA 60275 translocate 1 => H+ + ADP + phosphate + KLMA 60275 translocate 2 in the cytoplasm. KLMA_60275_Post_translation_PSTA_sec_Ssa1_Ydj1_Snl1_complex, no gene assigned.
- KLMA 60275 translocate 2 => KLMA 60275 translocate 3 in the cytoplasm. KLMA_60275_Post_translation_PSTA_sec_SEC61SEC63C_complex, no gene assigned.
- KLMA 60279 peptide => KLMA 60279 folding in the cytoplasm. KLMA_60279 folding into c, no gene assigned.
- KLMA 60279 folding => KLMA 60279 misfolding in the cytoplasm. KLMA_60279 Misfolding, no gene assigned.
- KLMA 60279 misfolding => KLMA 60279 subunit in the cytoplasm. KLMA_60279 Misfolding, no gene assigned.
- 471 ATP + 471 H2O + KLMA 60279 subunit => 471 H+ + 471 ADP + 471 phosphate + 31 L-glycine + 29 L-serine + 22 L-glutamate + 12 L-glutamine + 26 L-aspartate + 26 L-alanine + 23 L-asparagine + 12 L-arginine + 23 L-threonine + 5 L-cysteine + 3 L-tryptophan + 4 L-methionine + 27 L-leucine + 33 L-valine + 27 L-isoleucine + 22 L-lysine + 11 L-proline + 7 L-histidine + 13 L-phenylalanine + 8 L-tyrosine in the cytoplasm. r_KLMA_60279_subunit_degradation, no gene assigned.
- KLMA 60281 peptide => KLMA 60281 translocate 1 in the cytoplasm. KLMA_60281_Post_translation_PSTB_sec_Sgt2_Get4_Get5_complex, no gene assigned.
- ATP + H2O + KLMA 60281 translocate 1 => H+ + ADP + phosphate + KLMA 60281 translocate 2 in the cytoplasm. KLMA_60281_Post_translation_PSTB_sec_Get3_complex, no gene assigned.
- KLMA 60282 peptide => KLMA 60282 folding in the cytoplasm. KLMA_60282 folding into c, no gene assigned.
- KLMA 60282 folding => KLMA 60282 misfolding in the cytoplasm. KLMA_60282 Misfolding, no gene assigned.
- KLMA 60282 misfolding => KLMA 60282 subunit in the cytoplasm. KLMA_60282 Misfolding, no gene assigned.
- 772 ATP + 772 H2O + KLMA 60282 subunit => 772 H+ + 772 ADP + 772 phosphate + 36 L-glycine + 34 L-serine + 44 L-glutamate + 16 L-glutamine + 42 L-aspartate + 30 L-alanine + 31 L-asparagine + 33 L-arginine + 33 L-threonine + 11 L-cysteine + 6 L-tryptophan + 13 L-methionine + 45 L-leucine + 35 L-valine + 44 L-isoleucine + 51 L-lysine + 36 L-proline + 16 L-histidine + 15 L-phenylalanine + 24 L-tyrosine in the cytoplasm. r_KLMA_60282_subunit_degradation, no gene assigned.
- KLMA 60286 peptide => KLMA 60286 folding in the cytoplasm. KLMA_60286 folding into c, no gene assigned.
- KLMA 60286 folding => KLMA 60286 misfolding in the cytoplasm. KLMA_60286 Misfolding, no gene assigned.
- KLMA 60286 misfolding => KLMA 60286 subunit in the cytoplasm. KLMA_60286 Misfolding, no gene assigned.
- 531 ATP + 531 H2O + KLMA 60286 subunit => 531 H+ + 531 ADP + 531 phosphate + 28 L-glycine + 38 L-serine + 22 L-glutamate + 15 L-glutamine + 20 L-aspartate + 31 L-alanine + 18 L-asparagine + 15 L-arginine + 28 L-threonine + 8 L-cysteine + 3 L-tryptophan + 7 L-methionine + 28 L-leucine + 31 L-valine + 24 L-isoleucine + 21 L-lysine + 27 L-proline + 8 L-histidine + 23 L-phenylalanine + 15 L-tyrosine in the cytoplasm. r_KLMA_60286_subunit_degradation, no gene assigned.
- KLMA 60294 peptide => KLMA 60294 translocate 1 in the cytoplasm. KLMA_60294_Post_translation_PSTA_sec_RAC_complex, no gene assigned.
- ATP + H2O + KLMA 60294 translocate 1 => H+ + ADP + phosphate + KLMA 60294 translocate 2 in the cytoplasm. KLMA_60294_Post_translation_PSTA_sec_Ssa1_Ydj1_Snl1_complex, no gene assigned.
- KLMA 60294 translocate 2 => KLMA 60294 translocate 3 in the cytoplasm. KLMA_60294_Post_translation_PSTA_sec_SEC61SEC63C_complex, no gene assigned.
- KLMA 60301 peptide => KLMA 60301 folding in the cytoplasm. KLMA_60301 folding into c, no gene assigned.
- KLMA 60301 folding => KLMA 60301 misfolding in the cytoplasm. KLMA_60301 Misfolding, no gene assigned.
- KLMA 60301 misfolding => KLMA 60301 subunit in the cytoplasm. KLMA_60301 Misfolding, no gene assigned.
- 648 ATP + 648 H2O + KLMA 60301 subunit => 648 H+ + 648 ADP + 648 phosphate + 29 L-glycine + 31 L-serine + 38 L-glutamate + 22 L-glutamine + 40 L-aspartate + 24 L-alanine + 20 L-asparagine + 18 L-arginine + 30 L-threonine + L-cysteine + 6 L-tryptophan + 16 L-methionine + 45 L-leucine + 28 L-valine + 30 L-isoleucine + 49 L-lysine + 19 L-proline + 12 L-histidine + 27 L-phenylalanine + 15 L-tyrosine in the cytoplasm. r_KLMA_60301_subunit_degradation, no gene assigned.
- KLMA 60317 peptide => KLMA 60317 folding in the cytoplasm. KLMA_60317 folding into c, no gene assigned.
- KLMA 60317 folding => KLMA 60317 misfolding in the cytoplasm. KLMA_60317 Misfolding, no gene assigned.
- KLMA 60317 misfolding => KLMA 60317 subunit in the cytoplasm. KLMA_60317 Misfolding, no gene assigned.
- 652 ATP + 652 H2O + KLMA 60317 subunit => 652 H+ + 652 ADP + 652 phosphate + 32 L-glycine + 41 L-serine + 27 L-glutamate + 15 L-glutamine + 31 L-aspartate + 23 L-alanine + 36 L-asparagine + 25 L-arginine + 29 L-threonine + 5 L-cysteine + 3 L-tryptophan + 10 L-methionine + 54 L-leucine + 39 L-valine + 34 L-isoleucine + 33 L-lysine + 18 L-proline + 17 L-histidine + 21 L-phenylalanine + 10 L-tyrosine in the cytoplasm. r_KLMA_60317_subunit_degradation, no gene assigned.
- KLMA 60320 peptide => KLMA 60320 folding in the cytoplasm. KLMA_60320 folding into c, no gene assigned.
- KLMA 60320 folding => KLMA 60320 misfolding in the cytoplasm. KLMA_60320 Misfolding, no gene assigned.
- KLMA 60320 misfolding => KLMA 60320 subunit in the cytoplasm. KLMA_60320 Misfolding, no gene assigned.
- 416 ATP + 416 H2O + KLMA 60320 subunit => 416 H+ + 416 ADP + 416 phosphate + 15 L-glycine + 21 L-serine + 16 L-glutamate + 5 L-glutamine + 25 L-aspartate + 33 L-alanine + 17 L-asparagine + 20 L-arginine + 15 L-threonine + 6 L-cysteine + 9 L-methionine + 31 L-leucine + 25 L-valine + 30 L-isoleucine + 22 L-lysine + 11 L-proline + 7 L-histidine + 8 L-phenylalanine + 5 L-tyrosine in the cytoplasm. r_KLMA_60320_subunit_degradation, no gene assigned.
- KLMA 60323 peptide => KLMA 60323 translocate 1 in the cytoplasm. KLMA_60323 signal peptide recognition, no gene assigned.
- KLMA 60323 translocate 1 => KLMA 60323 translocate 2 in the cytoplasm. KLMA_60323 signal peptide recognition, no gene assigned.
- 2 H2O + 2 GTP + KLMA 60323 translocate 2 => H+ + 2 phosphate + 2 GDP + KLMA 60323 translocate 3 in the cytoplasm. Biding of KLMA_60323-SRPC-SRC to the translocator SEC61C SRCPC and SRC dissociation, no gene assigned.
- 2 H2O + 2 GTP + KLMA 60323 translocate 2 => H+ + 2 phosphate + 2 GDP + KLMA 60323 translocate 3 in the cytoplasm. Biding of KLMA_60323-SRPC-SRC to the translocator SEC61C alternative SRCPC and SRC dissociation, no gene assigned.
- KLMA 60327 peptide => KLMA 60327 translocate 1 in the cytoplasm. KLMA_60327_Post_translation_PSTA_sec_RAC_complex, no gene assigned.
- ATP + H2O + KLMA 60327 translocate 1 => H+ + ADP + phosphate + KLMA 60327 translocate 2 in the cytoplasm. KLMA_60327_Post_translation_PSTA_sec_Ssa1_Ydj1_Snl1_complex, no gene assigned.
- KLMA 60327 translocate 2 => KLMA 60327 translocate 3 in the cytoplasm. KLMA_60327_Post_translation_PSTA_sec_SEC61SEC63C_complex, no gene assigned.
- KLMA 60338 peptide => KLMA 60338 translocate 1 in the cytoplasm. KLMA_60338_Post_translation_PSTA_sec_RAC_complex, no gene assigned.
- ATP + H2O + KLMA 60338 translocate 1 => H+ + ADP + phosphate + KLMA 60338 translocate 2 in the cytoplasm. KLMA_60338_Post_translation_PSTA_sec_Ssa1_Ydj1_Snl1_complex, no gene assigned.
- KLMA 60338 translocate 2 => KLMA 60338 translocate 3 in the cytoplasm. KLMA_60338_Post_translation_PSTA_sec_SEC61SEC63C_complex, no gene assigned.
- KLMA 60361 peptide => KLMA 60361 translocate 1 in the cytoplasm. KLMA_60361 signal peptide recognition, no gene assigned.
- KLMA 60361 translocate 1 => KLMA 60361 translocate 2 in the cytoplasm. KLMA_60361 signal peptide recognition, no gene assigned.
- 2 H2O + 2 GTP + KLMA 60361 translocate 2 => H+ + 2 phosphate + 2 GDP + KLMA 60361 translocate 3 in the cytoplasm. Biding of KLMA_60361-SRPC-SRC to the translocator SEC61C SRCPC and SRC dissociation, no gene assigned.
- 2 H2O + 2 GTP + KLMA 60361 translocate 2 => H+ + 2 phosphate + 2 GDP + KLMA 60361 translocate 3 in the cytoplasm. Biding of KLMA_60361-SRPC-SRC to the translocator SEC61C alternative SRCPC and SRC dissociation, no gene assigned.
- KLMA 60370 peptide => KLMA 60370 translocate 1 in the cytoplasm. KLMA_60370 signal peptide recognition, no gene assigned.
- KLMA 60370 translocate 1 => KLMA 60370 translocate 2 in the cytoplasm. KLMA_60370 signal peptide recognition, no gene assigned.
- 2 H2O + 2 GTP + KLMA 60370 translocate 2 => H+ + 2 phosphate + 2 GDP + KLMA 60370 translocate 3 in the cytoplasm. Biding of KLMA_60370-SRPC-SRC to the translocator SEC61C SRCPC and SRC dissociation, no gene assigned.
- 2 H2O + 2 GTP + KLMA 60370 translocate 2 => H+ + 2 phosphate + 2 GDP + KLMA 60370 translocate 3 in the cytoplasm. Biding of KLMA_60370-SRPC-SRC to the translocator SEC61C alternative SRCPC and SRC dissociation, no gene assigned.
- KLMA 60378 peptide => KLMA 60378 folding in the cytoplasm. KLMA_60378 folding into c, no gene assigned.
- KLMA 60378 folding => KLMA 60378 misfolding in the cytoplasm. KLMA_60378 Misfolding, no gene assigned.
- KLMA 60378 misfolding => KLMA 60378 subunit in the cytoplasm. KLMA_60378 Misfolding, no gene assigned.
- 834 ATP + 834 H2O + KLMA 60378 subunit => 834 H+ + 834 ADP + 834 phosphate + 40 L-glycine + 45 L-serine + 49 L-glutamate + 17 L-glutamine + 47 L-aspartate + 42 L-alanine + 37 L-asparagine + 25 L-arginine + 34 L-threonine + 9 L-cysteine + 13 L-tryptophan + 15 L-methionine + 57 L-leucine + 35 L-valine + 42 L-isoleucine + 39 L-lysine + 36 L-proline + 11 L-histidine + 32 L-phenylalanine + 18 L-tyrosine in the cytoplasm. r_KLMA_60378_subunit_degradation, no gene assigned.
- KLMA 60382 peptide => KLMA 60382 folding in the cytoplasm. KLMA_60382 folding into c, no gene assigned.
- KLMA 60382 folding => KLMA 60382 misfolding in the cytoplasm. KLMA_60382 Misfolding, no gene assigned.
- KLMA 60382 misfolding => KLMA 60382 subunit in the cytoplasm. KLMA_60382 Misfolding, no gene assigned.
- 236 ATP + 236 H2O + KLMA 60382 subunit => 236 H+ + 236 ADP + 236 phosphate + 12 L-glycine + 13 L-serine + 17 L-glutamate + 6 L-glutamine + 15 L-aspartate + 3 L-alanine + 3 L-asparagine + 11 L-arginine + 11 L-threonine + 5 L-cysteine + 2 L-tryptophan + 5 L-methionine + 11 L-leucine + 12 L-valine + 15 L-isoleucine + 15 L-lysine + 7 L-proline + 6 L-histidine + 10 L-phenylalanine + 4 L-tyrosine in the cytoplasm. r_KLMA_60382_subunit_degradation, no gene assigned.
- KLMA 60383 peptide => KLMA 60383 folding in the cytoplasm. KLMA_60383 folding into c, no gene assigned.
- KLMA 60383 folding => KLMA 60383 misfolding in the cytoplasm. KLMA_60383 Misfolding, no gene assigned.
- KLMA 60383 misfolding => KLMA 60383 subunit in the cytoplasm. KLMA_60383 Misfolding, no gene assigned.
- 517 ATP + 517 H2O + KLMA 60383 subunit => 517 H+ + 517 ADP + 517 phosphate + 42 L-glycine + 27 L-serine + 19 L-glutamate + 14 L-glutamine + 19 L-aspartate + 55 L-alanine + 18 L-asparagine + 13 L-arginine + 20 L-threonine + 4 L-cysteine + 2 L-tryptophan + 5 L-methionine + 30 L-leucine + 40 L-valine + 22 L-isoleucine + 25 L-lysine + 18 L-proline + 6 L-histidine + 13 L-phenylalanine + 7 L-tyrosine in the cytoplasm. r_KLMA_60383_subunit_degradation, no gene assigned.
- KLMA 60406 peptide => KLMA 60406 folding in the cytoplasm. KLMA_60406 folding into c, no gene assigned.
- KLMA 60406 folding => KLMA 60406 misfolding in the cytoplasm. KLMA_60406 Misfolding, no gene assigned.
- KLMA 60406 misfolding => KLMA 60406 subunit in the cytoplasm. KLMA_60406 Misfolding, no gene assigned.
- 483 ATP + 483 H2O + KLMA 60406 subunit => 483 H+ + 483 ADP + 483 phosphate + 26 L-glycine + 30 L-serine + 27 L-glutamate + 6 L-glutamine + 24 L-aspartate + 17 L-alanine + 17 L-asparagine + 18 L-arginine + 26 L-threonine + 9 L-cysteine + 3 L-tryptophan + 7 L-methionine + 36 L-leucine + 17 L-valine + 30 L-isoleucine + 21 L-lysine + 15 L-proline + 10 L-histidine + 20 L-phenylalanine + 14 L-tyrosine in the cytoplasm. r_KLMA_60406_subunit_degradation, no gene assigned.
- KLMA 60412 peptide => KLMA 60412 folding in the cytoplasm. KLMA_60412 folding into c, no gene assigned.
- KLMA 60412 folding => KLMA 60412 misfolding in the cytoplasm. KLMA_60412 Misfolding, no gene assigned.
- KLMA 60412 misfolding => KLMA 60412 subunit in the cytoplasm. KLMA_60412 Misfolding, no gene assigned.
- 630 ATP + 630 H2O + KLMA 60412 subunit => 630 H+ + 630 ADP + 630 phosphate + 41 L-glycine + 22 L-serine + 39 L-glutamate + 13 L-glutamine + 29 L-aspartate + 32 L-alanine + 18 L-asparagine + 15 L-arginine + 33 L-threonine + 4 L-cysteine + 5 L-tryptophan + 15 L-methionine + 46 L-leucine + 34 L-valine + 33 L-isoleucine + 40 L-lysine + 24 L-proline + 10 L-histidine + 16 L-phenylalanine + 17 L-tyrosine in the cytoplasm. r_KLMA_60412_subunit_degradation, no gene assigned.
- KLMA 60413 peptide => KLMA 60413 folding in the cytoplasm. KLMA_60413 folding into c, no gene assigned.
- KLMA 60413 folding => KLMA 60413 misfolding in the cytoplasm. KLMA_60413 Misfolding, no gene assigned.
- KLMA 60413 misfolding => KLMA 60413 subunit in the cytoplasm. KLMA_60413 Misfolding, no gene assigned.
- 707 ATP + 707 H2O + KLMA 60413 subunit => 707 H+ + 707 ADP + 707 phosphate + 38 L-glycine + 33 L-serine + 35 L-glutamate + 23 L-glutamine + 39 L-aspartate + 21 L-alanine + 25 L-asparagine + 21 L-arginine + 34 L-threonine + 4 L-cysteine + 12 L-tryptophan + 6 L-methionine + 47 L-leucine + 29 L-valine + 30 L-isoleucine + 38 L-lysine + 32 L-proline + 10 L-histidine + 35 L-phenylalanine + 33 L-tyrosine in the cytoplasm. r_KLMA_60413_subunit_degradation, no gene assigned.
- KLMA 60414 peptide => KLMA 60414 translocate 1 in the cytoplasm. KLMA_60414 signal peptide recognition, no gene assigned.
- KLMA 60414 translocate 1 => KLMA 60414 translocate 2 in the cytoplasm. KLMA_60414 signal peptide recognition, no gene assigned.
- 2 H2O + 2 GTP + KLMA 60414 translocate 2 => H+ + 2 phosphate + 2 GDP + KLMA 60414 translocate 3 in the cytoplasm. Biding of KLMA_60414-SRPC-SRC to the translocator SEC61C SRCPC and SRC dissociation, no gene assigned.
- 2 H2O + 2 GTP + KLMA 60414 translocate 2 => H+ + 2 phosphate + 2 GDP + KLMA 60414 translocate 3 in the cytoplasm. Biding of KLMA_60414-SRPC-SRC to the translocator SEC61C alternative SRCPC and SRC dissociation, no gene assigned.
- KLMA 60415 peptide => KLMA 60415 folding in the cytoplasm. KLMA_60415 folding into c, no gene assigned.
- KLMA 60415 folding => KLMA 60415 misfolding in the cytoplasm. KLMA_60415 Misfolding, no gene assigned.
- KLMA 60415 misfolding => KLMA 60415 subunit in the cytoplasm. KLMA_60415 Misfolding, no gene assigned.
- 707 ATP + 707 H2O + KLMA 60415 subunit => 707 H+ + 707 ADP + 707 phosphate + 35 L-glycine + 33 L-serine + 38 L-glutamate + 22 L-glutamine + 38 L-aspartate + 24 L-alanine + 25 L-asparagine + 20 L-arginine + 33 L-threonine + 5 L-cysteine + 11 L-tryptophan + 5 L-methionine + 46 L-leucine + 33 L-valine + 27 L-isoleucine + 40 L-lysine + 31 L-proline + 11 L-histidine + 35 L-phenylalanine + 33 L-tyrosine in the cytoplasm. r_KLMA_60415_subunit_degradation, no gene assigned.
- KLMA 60417 peptide => KLMA 60417 translocate 1 in the cytoplasm. KLMA_60417 signal peptide recognition, no gene assigned.
- KLMA 60417 translocate 1 => KLMA 60417 translocate 2 in the cytoplasm. KLMA_60417 signal peptide recognition, no gene assigned.
- 2 H2O + 2 GTP + KLMA 60417 translocate 2 => H+ + 2 phosphate + 2 GDP + KLMA 60417 translocate 3 in the cytoplasm. Biding of KLMA_60417-SRPC-SRC to the translocator SEC61C SRCPC and SRC dissociation, no gene assigned.
- 2 H2O + 2 GTP + KLMA 60417 translocate 2 => H+ + 2 phosphate + 2 GDP + KLMA 60417 translocate 3 in the cytoplasm. Biding of KLMA_60417-SRPC-SRC to the translocator SEC61C alternative SRCPC and SRC dissociation, no gene assigned.
- KLMA 60419 peptide => KLMA 60419 translocate 1 in the cytoplasm. KLMA_60419_Post_translation_PSTB_sec_Sgt2_Get4_Get5_complex, no gene assigned.
- ATP + H2O + KLMA 60419 translocate 1 => H+ + ADP + phosphate + KLMA 60419 translocate 2 in the cytoplasm. KLMA_60419_Post_translation_PSTB_sec_Get3_complex, no gene assigned.
- KLMA 60420 peptide => KLMA 60420 translocate 1 in the cytoplasm. KLMA_60420_Post_translation_PSTA_sec_RAC_complex, no gene assigned.
- ATP + H2O + KLMA 60420 translocate 1 => H+ + ADP + phosphate + KLMA 60420 translocate 2 in the cytoplasm. KLMA_60420_Post_translation_PSTA_sec_Ssa1_Ydj1_Snl1_complex, no gene assigned.
- KLMA 60420 translocate 2 => KLMA 60420 translocate 3 in the cytoplasm. KLMA_60420_Post_translation_PSTA_sec_SEC61SEC63C_complex, no gene assigned.
- KLMA 60423 peptide => KLMA 60423 folding in the cytoplasm. KLMA_60423 folding into c, no gene assigned.
- KLMA 60423 folding => KLMA 60423 misfolding in the cytoplasm. KLMA_60423 Misfolding, no gene assigned.
- KLMA 60423 misfolding => KLMA 60423 subunit in the cytoplasm. KLMA_60423 Misfolding, no gene assigned.
- 689 ATP + 689 H2O + KLMA 60423 subunit => 689 H+ + 689 ADP + 689 phosphate + 31 L-glycine + 29 L-serine + 33 L-glutamate + 13 L-glutamine + 41 L-aspartate + 27 L-alanine + 24 L-asparagine + 22 L-arginine + 37 L-threonine + 8 L-cysteine + 7 L-tryptophan + 16 L-methionine + 44 L-leucine + 34 L-valine + 38 L-isoleucine + 38 L-lysine + 29 L-proline + 10 L-histidine + 26 L-phenylalanine + 24 L-tyrosine in the cytoplasm. r_KLMA_60423_subunit_degradation, no gene assigned.
- KLMA 60425 peptide => KLMA 60425 folding in the cytoplasm. KLMA_60425 folding into c, no gene assigned.
- KLMA 60425 folding => KLMA 60425 misfolding in the cytoplasm. KLMA_60425 Misfolding, no gene assigned.
- KLMA 60425 misfolding => KLMA 60425 subunit in the cytoplasm. KLMA_60425 Misfolding, no gene assigned.
- 466 ATP + 466 H2O + KLMA 60425 subunit => 466 H+ + 466 ADP + 466 phosphate + 23 L-glycine + 25 L-serine + 24 L-glutamate + 10 L-glutamine + 20 L-aspartate + 26 L-alanine + 20 L-asparagine + 10 L-arginine + 28 L-threonine + L-cysteine + 3 L-tryptophan + 3 L-methionine + 30 L-leucine + 24 L-valine + 17 L-isoleucine + 31 L-lysine + 19 L-proline + 11 L-histidine + 22 L-phenylalanine + 13 L-tyrosine in the cytoplasm. r_KLMA_60425_subunit_degradation, no gene assigned.
- KLMA 60426 peptide => KLMA 60426 translocate 1 in the cytoplasm. KLMA_60426 signal peptide recognition, no gene assigned.
- KLMA 60426 translocate 1 => KLMA 60426 translocate 2 in the cytoplasm. KLMA_60426 signal peptide recognition, no gene assigned.
- 2 H2O + 2 GTP + KLMA 60426 translocate 2 => H+ + 2 phosphate + 2 GDP + KLMA 60426 translocate 3 in the cytoplasm. Biding of KLMA_60426-SRPC-SRC to the translocator SEC61C SRCPC and SRC dissociation, no gene assigned.
- 2 H2O + 2 GTP + KLMA 60426 translocate 2 => H+ + 2 phosphate + 2 GDP + KLMA 60426 translocate 3 in the cytoplasm. Biding of KLMA_60426-SRPC-SRC to the translocator SEC61C alternative SRCPC and SRC dissociation, no gene assigned.
- KLMA 60427 peptide => KLMA 60427 folding in the cytoplasm. KLMA_60427 folding into c, no gene assigned.
- KLMA 60427 folding => KLMA 60427 misfolding in the cytoplasm. KLMA_60427 Misfolding, no gene assigned.
- KLMA 60427 misfolding => KLMA 60427 subunit in the cytoplasm. KLMA_60427 Misfolding, no gene assigned.
- 518 ATP + 518 H2O + KLMA 60427 subunit => 518 H+ + 518 ADP + 518 phosphate + 32 L-glycine + 32 L-serine + 26 L-glutamate + 17 L-glutamine + 21 L-aspartate + 40 L-alanine + 17 L-asparagine + 10 L-arginine + 17 L-threonine + 5 L-cysteine + 2 L-tryptophan + 5 L-methionine + 33 L-leucine + 28 L-valine + 26 L-isoleucine + 34 L-lysine + 15 L-proline + 9 L-histidine + 19 L-phenylalanine + 12 L-tyrosine in the cytoplasm. r_KLMA_60427_subunit_degradation, no gene assigned.
- KLMA 60434 peptide => KLMA 60434 folding in the cytoplasm. KLMA_60434 folding into c, no gene assigned.
- KLMA 60434 folding => KLMA 60434 misfolding in the cytoplasm. KLMA_60434 Misfolding, no gene assigned.
- KLMA 60434 misfolding => KLMA 60434 subunit in the cytoplasm. KLMA_60434 Misfolding, no gene assigned.
- 371 ATP + 371 H2O + KLMA 60434 subunit => 371 H+ + 371 ADP + 371 phosphate + 27 L-glycine + 22 L-serine + 28 L-glutamate + 5 L-glutamine + 2 L-aspartate + 33 L-alanine + 8 L-asparagine + 7 L-arginine + 17 L-threonine + 6 L-cysteine + 11 L-methionine + 24 L-leucine + 28 L-valine + 18 L-isoleucine + 23 L-lysine + 13 L-proline + 3 L-histidine + 5 L-phenylalanine + 7 L-tyrosine in the cytoplasm. r_KLMA_60434_subunit_degradation, no gene assigned.
- KLMA 60439 peptide => KLMA 60439 folding in the cytoplasm. KLMA_60439 folding into c, no gene assigned.
- KLMA 60439 folding => KLMA 60439 misfolding in the cytoplasm. KLMA_60439 Misfolding, no gene assigned.
- KLMA 60439 misfolding => KLMA 60439 subunit in the cytoplasm. KLMA_60439 Misfolding, no gene assigned.
- 1118 ATP + 1118 H2O + KLMA 60439 subunit => 1118 H+ + 1118 ADP + 1118 phosphate + 41 L-glycine + 93 L-serine + 52 L-glutamate + 35 L-glutamine + 51 L-aspartate + 53 L-alanine + 48 L-asparagine + 38 L-arginine + 50 L-threonine + 11 L-cysteine + 8 L-tryptophan + 12 L-methionine + 84 L-leucine + 41 L-valine + 53 L-isoleucine + 58 L-lysine + 36 L-proline + 26 L-histidine + 43 L-phenylalanine + 28 L-tyrosine in the cytoplasm. r_KLMA_60439_subunit_degradation, no gene assigned.
- KLMA 60442 peptide => KLMA 60442 folding in the cytoplasm. KLMA_60442 folding into c, no gene assigned.
- KLMA 60442 folding => KLMA 60442 misfolding in the cytoplasm. KLMA_60442 Misfolding, no gene assigned.
- KLMA 60442 misfolding => KLMA 60442 subunit in the cytoplasm. KLMA_60442 Misfolding, no gene assigned.
- 681 ATP + 681 H2O + KLMA 60442 subunit => 681 H+ + 681 ADP + 681 phosphate + 41 L-glycine + 29 L-serine + 39 L-glutamate + 20 L-glutamine + 34 L-aspartate + 37 L-alanine + 21 L-asparagine + 25 L-arginine + 24 L-threonine + 8 L-cysteine + 2 L-tryptophan + 10 L-methionine + 43 L-leucine + 39 L-valine + 48 L-isoleucine + 40 L-lysine + 30 L-proline + 10 L-histidine + 16 L-phenylalanine + 9 L-tyrosine in the cytoplasm. r_KLMA_60442_subunit_degradation, no gene assigned.
- KLMA 60445 peptide => KLMA 60445 folding in the cytoplasm. KLMA_60445 folding into c, no gene assigned.
- KLMA 60445 folding => KLMA 60445 misfolding in the cytoplasm. KLMA_60445 Misfolding, no gene assigned.
- KLMA 60445 misfolding => KLMA 60445 subunit in the cytoplasm. KLMA_60445 Misfolding, no gene assigned.
- 603 ATP + 603 H2O + KLMA 60445 subunit => 603 H+ + 603 ADP + 603 phosphate + 33 L-glycine + 35 L-serine + 25 L-glutamate + 11 L-glutamine + 32 L-aspartate + 38 L-alanine + 23 L-asparagine + 16 L-arginine + 29 L-threonine + 7 L-cysteine + 3 L-tryptophan + 7 L-methionine + 38 L-leucine + 36 L-valine + 24 L-isoleucine + 35 L-lysine + 21 L-proline + 8 L-histidine + 18 L-phenylalanine + 26 L-tyrosine in the cytoplasm. r_KLMA_60445_subunit_degradation, no gene assigned.
- KLMA 60451 peptide => KLMA 60451 folding in the cytoplasm. KLMA_60451 folding into c, no gene assigned.
- KLMA 60451 folding => KLMA 60451 misfolding in the cytoplasm. KLMA_60451 Misfolding, no gene assigned.
- KLMA 60451 misfolding => KLMA 60451 subunit in the cytoplasm. KLMA_60451 Misfolding, no gene assigned.
- 340 ATP + 340 H2O + KLMA 60451 subunit => 340 H+ + 340 ADP + 340 phosphate + 12 L-glycine + 19 L-serine + 22 L-glutamate + 9 L-glutamine + 14 L-aspartate + 17 L-alanine + 13 L-asparagine + 10 L-arginine + 18 L-threonine + 2 L-cysteine + 3 L-tryptophan + 8 L-methionine + 24 L-leucine + 18 L-valine + 16 L-isoleucine + 24 L-lysine + 14 L-proline + 6 L-histidine + 10 L-phenylalanine + 4 L-tyrosine in the cytoplasm. r_KLMA_60451_subunit_degradation, no gene assigned.
- KLMA 60452 peptide => KLMA 60452 folding in the cytoplasm. KLMA_60452 folding into c, no gene assigned.
- KLMA 60452 folding => KLMA 60452 misfolding in the cytoplasm. KLMA_60452 Misfolding, no gene assigned.
- KLMA 60452 misfolding => KLMA 60452 subunit in the cytoplasm. KLMA_60452 Misfolding, no gene assigned.
- 456 ATP + 456 H2O + KLMA 60452 subunit => 456 H+ + 456 ADP + 456 phosphate + 32 L-glycine + 30 L-serine + 23 L-glutamate + 10 L-glutamine + 19 L-aspartate + 25 L-alanine + 20 L-asparagine + 17 L-arginine + 17 L-threonine + 5 L-cysteine + 2 L-tryptophan + 9 L-methionine + 35 L-leucine + 23 L-valine + 23 L-isoleucine + 19 L-lysine + 10 L-proline + 7 L-histidine + 14 L-phenylalanine + 12 L-tyrosine in the cytoplasm. r_KLMA_60452_subunit_degradation, no gene assigned.
- KLMA 60455 peptide => KLMA 60455 translocate 1 in the cytoplasm. KLMA_60455 signal peptide recognition, no gene assigned.
- KLMA 60455 translocate 1 => KLMA 60455 translocate 2 in the cytoplasm. KLMA_60455 signal peptide recognition, no gene assigned.
- 2 H2O + 2 GTP + KLMA 60455 translocate 2 => H+ + 2 phosphate + 2 GDP + KLMA 60455 translocate 3 in the cytoplasm. Biding of KLMA_60455-SRPC-SRC to the translocator SEC61C SRCPC and SRC dissociation, no gene assigned.
- 2 H2O + 2 GTP + KLMA 60455 translocate 2 => H+ + 2 phosphate + 2 GDP + KLMA 60455 translocate 3 in the cytoplasm. Biding of KLMA_60455-SRPC-SRC to the translocator SEC61C alternative SRCPC and SRC dissociation, no gene assigned.
- KLMA 60457 peptide => KLMA 60457 translocate 1 in the cytoplasm. KLMA_60457 signal peptide recognition, no gene assigned.
- KLMA 60457 translocate 1 => KLMA 60457 translocate 2 in the cytoplasm. KLMA_60457 signal peptide recognition, no gene assigned.
- 2 H2O + 2 GTP + KLMA 60457 translocate 2 => H+ + 2 phosphate + 2 GDP + KLMA 60457 translocate 3 in the cytoplasm. Biding of KLMA_60457-SRPC-SRC to the translocator SEC61C SRCPC and SRC dissociation, no gene assigned.
- 2 H2O + 2 GTP + KLMA 60457 translocate 2 => H+ + 2 phosphate + 2 GDP + KLMA 60457 translocate 3 in the cytoplasm. Biding of KLMA_60457-SRPC-SRC to the translocator SEC61C alternative SRCPC and SRC dissociation, no gene assigned.
- KLMA 60461 peptide => KLMA 60461 folding in the cytoplasm. KLMA_60461 folding into c, no gene assigned.
- KLMA 60461 folding => KLMA 60461 misfolding in the cytoplasm. KLMA_60461 Misfolding, no gene assigned.
- KLMA 60461 misfolding => KLMA 60461 subunit in the cytoplasm. KLMA_60461 Misfolding, no gene assigned.
- 1219 ATP + 1219 H2O + KLMA 60461 subunit => 1219 H+ + 1219 ADP + 1219 phosphate + 71 L-glycine + 77 L-serine + 51 L-glutamate + 33 L-glutamine + 54 L-aspartate + 92 L-alanine + 37 L-asparagine + 45 L-arginine + 64 L-threonine + 12 L-cysteine + 10 L-tryptophan + 19 L-methionine + 72 L-leucine + 72 L-valine + 64 L-isoleucine + 54 L-lysine + 32 L-proline + 20 L-histidine + 29 L-phenylalanine + 31 L-tyrosine in the cytoplasm. r_KLMA_60461_subunit_degradation, no gene assigned.
- KLMA 60464 peptide => KLMA 60464 folding in the cytoplasm. KLMA_60464 folding into c, no gene assigned.
- KLMA 60464 folding => KLMA 60464 misfolding in the cytoplasm. KLMA_60464 Misfolding, no gene assigned.
- KLMA 60464 misfolding => KLMA 60464 subunit in the cytoplasm. KLMA_60464 Misfolding, no gene assigned.
- 595 ATP + 595 H2O + KLMA 60464 subunit => 595 H+ + 595 ADP + 595 phosphate + 19 L-glycine + 34 L-serine + 18 L-glutamate + 18 L-glutamine + 38 L-aspartate + 27 L-alanine + 20 L-asparagine + 21 L-arginine + 25 L-threonine + 8 L-cysteine + 4 L-tryptophan + 8 L-methionine + 47 L-leucine + 33 L-valine + 47 L-isoleucine + 31 L-lysine + 20 L-proline + 10 L-histidine + 16 L-phenylalanine + 15 L-tyrosine in the cytoplasm. r_KLMA_60464_subunit_degradation, no gene assigned.
- KLMA 60465 peptide => KLMA 60465 translocate 1 in the cytoplasm. KLMA_60465_Post_translation_PSTA_sec_RAC_complex, no gene assigned.
- ATP + H2O + KLMA 60465 translocate 1 => H+ + ADP + phosphate + KLMA 60465 translocate 2 in the cytoplasm. KLMA_60465_Post_translation_PSTA_sec_Ssa1_Ydj1_Snl1_complex, no gene assigned.
- KLMA 60465 translocate 2 => KLMA 60465 translocate 3 in the cytoplasm. KLMA_60465_Post_translation_PSTA_sec_SEC61SEC63C_complex, no gene assigned.
- KLMA 60469 peptide => KLMA 60469 folding in the cytoplasm. KLMA_60469 folding into c, no gene assigned.
- KLMA 60469 folding => KLMA 60469 misfolding in the cytoplasm. KLMA_60469 Misfolding, no gene assigned.
- KLMA 60469 misfolding => KLMA 60469 subunit in the cytoplasm. KLMA_60469 Misfolding, no gene assigned.
- 2901 ATP + 2901 H2O + KLMA 60469 subunit => 2901 H+ + 2901 ADP + 2901 phosphate + 146 L-glycine + 158 L-serine + 175 L-glutamate + 90 L-glutamine + 121 L-aspartate + 167 L-alanine + 100 L-asparagine + 124 L-arginine + 110 L-threonine + 11 L-cysteine + 25 L-tryptophan + 44 L-methionine + 209 L-leucine + 152 L-valine + 155 L-isoleucine + 134 L-lysine + 107 L-proline + 47 L-histidine + 85 L-phenylalanine + 73 L-tyrosine in the cytoplasm. r_KLMA_60469_subunit_degradation, no gene assigned.
- KLMA 60476 peptide => KLMA 60476 folding in the cytoplasm. KLMA_60476 folding into c, no gene assigned.
- KLMA 60476 folding => KLMA 60476 misfolding in the cytoplasm. KLMA_60476 Misfolding, no gene assigned.
- KLMA 60476 misfolding => KLMA 60476 subunit in the cytoplasm. KLMA_60476 Misfolding, no gene assigned.
- 965 ATP + 965 H2O + KLMA 60476 subunit => 965 H+ + 965 ADP + 965 phosphate + 46 L-glycine + 35 L-serine + 71 L-glutamate + 31 L-glutamine + 44 L-aspartate + 47 L-alanine + 31 L-asparagine + 37 L-arginine + 30 L-threonine + 14 L-cysteine + 13 L-tryptophan + 20 L-methionine + 62 L-leucine + 42 L-valine + 35 L-isoleucine + 69 L-lysine + 33 L-proline + 17 L-histidine + 43 L-phenylalanine + 24 L-tyrosine in the cytoplasm. r_KLMA_60476_subunit_degradation, no gene assigned.
- KLMA 60481 peptide => KLMA 60481 folding in the cytoplasm. KLMA_60481 folding into c, no gene assigned.
- KLMA 60481 folding => KLMA 60481 misfolding in the cytoplasm. KLMA_60481 Misfolding, no gene assigned.
- KLMA 60481 misfolding => KLMA 60481 subunit in the cytoplasm. KLMA_60481 Misfolding, no gene assigned.
- 403 ATP + 403 H2O + KLMA 60481 subunit => 403 H+ + 403 ADP + 403 phosphate + 12 L-glycine + 17 L-serine + 27 L-glutamate + 17 L-glutamine + 19 L-aspartate + 20 L-alanine + 11 L-asparagine + 4 L-arginine + 23 L-threonine + 4 L-tryptophan + 2 L-methionine + 33 L-leucine + 19 L-valine + 20 L-isoleucine + 35 L-lysine + 15 L-proline + 4 L-histidine + 15 L-phenylalanine + 14 L-tyrosine in the cytoplasm. r_KLMA_60481_subunit_degradation, no gene assigned.
- KLMA 60506 peptide => KLMA 60506 translocate 1 in the cytoplasm. KLMA_60506_Post_translation_PSTA_sec_RAC_complex, no gene assigned.
- ATP + H2O + KLMA 60506 translocate 1 => H+ + ADP + phosphate + KLMA 60506 translocate 2 in the cytoplasm. KLMA_60506_Post_translation_PSTA_sec_Ssa1_Ydj1_Snl1_complex, no gene assigned.
- KLMA 60506 translocate 2 => KLMA 60506 translocate 3 in the cytoplasm. KLMA_60506_Post_translation_PSTA_sec_SEC61SEC63C_complex, no gene assigned.
- KLMA 60507 peptide => KLMA 60507 translocate 1 in the cytoplasm. KLMA_60507_Post_translation_PSTA_sec_RAC_complex, no gene assigned.
- ATP + H2O + KLMA 60507 translocate 1 => H+ + ADP + phosphate + KLMA 60507 translocate 2 in the cytoplasm. KLMA_60507_Post_translation_PSTA_sec_Ssa1_Ydj1_Snl1_complex, no gene assigned.
- KLMA 60507 translocate 2 => KLMA 60507 translocate 3 in the cytoplasm. KLMA_60507_Post_translation_PSTA_sec_SEC61SEC63C_complex, no gene assigned.
- KLMA 60514 peptide => KLMA 60514 folding in the cytoplasm. KLMA_60514 folding into c, no gene assigned.
- KLMA 60514 folding => KLMA 60514 misfolding in the cytoplasm. KLMA_60514 Misfolding, no gene assigned.
- KLMA 60514 misfolding => KLMA 60514 subunit in the cytoplasm. KLMA_60514 Misfolding, no gene assigned.
- 895 ATP + 895 H2O + KLMA 60514 subunit => 895 H+ + 895 ADP + 895 phosphate + 55 L-glycine + 47 L-serine + 35 L-glutamate + 14 L-glutamine + 43 L-aspartate + 49 L-alanine + 40 L-asparagine + 19 L-arginine + 37 L-threonine + 7 L-cysteine + 6 L-tryptophan + 11 L-methionine + 69 L-leucine + 53 L-valine + 38 L-isoleucine + 50 L-lysine + 39 L-proline + 17 L-histidine + 28 L-phenylalanine + 33 L-tyrosine in the cytoplasm. r_KLMA_60514_subunit_degradation, no gene assigned.
- KLMA 60515 peptide => KLMA 60515 translocate 1 in the cytoplasm. KLMA_60515 signal peptide recognition, no gene assigned.
- KLMA 60515 translocate 1 => KLMA 60515 translocate 2 in the cytoplasm. KLMA_60515 signal peptide recognition, no gene assigned.
- 2 H2O + 2 GTP + KLMA 60515 translocate 2 => H+ + 2 phosphate + 2 GDP + KLMA 60515 translocate 3 in the cytoplasm. Biding of KLMA_60515-SRPC-SRC to the translocator SEC61C SRCPC and SRC dissociation, no gene assigned.
- 2 H2O + 2 GTP + KLMA 60515 translocate 2 => H+ + 2 phosphate + 2 GDP + KLMA 60515 translocate 3 in the cytoplasm. Biding of KLMA_60515-SRPC-SRC to the translocator SEC61C alternative SRCPC and SRC dissociation, no gene assigned.
- KLMA 60520 peptide => KLMA 60520 translocate 1 in the cytoplasm. KLMA_60520 signal peptide recognition, no gene assigned.
- KLMA 60520 translocate 1 => KLMA 60520 translocate 2 in the cytoplasm. KLMA_60520 signal peptide recognition, no gene assigned.
- 2 H2O + 2 GTP + KLMA 60520 translocate 2 => H+ + 2 phosphate + 2 GDP + KLMA 60520 translocate 3 in the cytoplasm. Biding of KLMA_60520-SRPC-SRC to the translocator SEC61C SRCPC and SRC dissociation, no gene assigned.
- 2 H2O + 2 GTP + KLMA 60520 translocate 2 => H+ + 2 phosphate + 2 GDP + KLMA 60520 translocate 3 in the cytoplasm. Biding of KLMA_60520-SRPC-SRC to the translocator SEC61C alternative SRCPC and SRC dissociation, no gene assigned.
- KLMA 60531 peptide => KLMA 60531 translocate 1 in the cytoplasm. KLMA_60531_Post_translation_PSTA_sec_RAC_complex, no gene assigned.
- ATP + H2O + KLMA 60531 translocate 1 => H+ + ADP + phosphate + KLMA 60531 translocate 2 in the cytoplasm. KLMA_60531_Post_translation_PSTA_sec_Ssa1_Ydj1_Snl1_complex, no gene assigned.
- KLMA 60531 translocate 2 => KLMA 60531 translocate 3 in the cytoplasm. KLMA_60531_Post_translation_PSTA_sec_SEC61SEC63C_complex, no gene assigned.
- KLMA 60542 peptide => KLMA 60542 translocate 1 in the cytoplasm. KLMA_60542_Post_translation_PSTA_sec_RAC_complex, no gene assigned.
- ATP + H2O + KLMA 60542 translocate 1 => H+ + ADP + phosphate + KLMA 60542 translocate 2 in the cytoplasm. KLMA_60542_Post_translation_PSTA_sec_Ssa1_Ydj1_Snl1_complex, no gene assigned.
- KLMA 60542 translocate 2 => KLMA 60542 translocate 3 in the cytoplasm. KLMA_60542_Post_translation_PSTA_sec_SEC61SEC63C_complex, no gene assigned.
- KLMA 60553 peptide => KLMA 60553 translocate 1 in the cytoplasm. KLMA_60553 signal peptide recognition, no gene assigned.
- KLMA 60553 translocate 1 => KLMA 60553 translocate 2 in the cytoplasm. KLMA_60553 signal peptide recognition, no gene assigned.
- 2 H2O + 2 GTP + KLMA 60553 translocate 2 => H+ + 2 phosphate + 2 GDP + KLMA 60553 translocate 3 in the cytoplasm. Biding of KLMA_60553-SRPC-SRC to the translocator SEC61C SRCPC and SRC dissociation, no gene assigned.